Path2Models BMID000000140856: Arginine and proline metabolism
Organism: Shewanella baltica (strain OS195)
63 reactions and 92 genes.
The model assigns no subsystems; reactions are grouped by the KEGG pathway of their KEGG reaction, so a group may be only a fragment of its pathway. Arrows are two-way because the pipeline did not curate directions.

reaction | equation | compartment | EC | gene rule | PMID
MNXR32767_i: L-Glutamate:ammonia ligase (ADP-forming) | H(+) + L-glutamine zwitterion + ADP + phosphate <-> NH4(+) + ATP + L-glutamate | intracellular | 6.3.1.2 | Sbal195_0311 or Sbal195_1198 or Sbal195_2188 or Sbal195_3193 or MetaCyc_GH6B_329_MONOMER | -
MNXR32818_i: L-glutamate:NAD+ oxidoreductase (deaminating) | H2O + NAD(+) + L-glutamate <-> H(+) + NADH(2-) + NH4(+) + 2-oxoglutarate | intracellular | 1.4.1.2, 1.4.1.3, 1.4.1.4 | Sbal195_2553 or Sbal195_1254 or Sbal195_1255 or Sbal195_2399 or MetaCyc_GH6B_2621_MONOMER | -
MNXR30610_i: N2-Acetyl-L-ornithine:2-oxoglutarate aminotransferase | 2-oxoglutarate + N(2)-acetyl-L-ornithine zwitterion <-> 2-acetamido-5-oxopentanoate + L-glutamate | intracellular | 2.6.1.11 | Sbal195_3880 or MetaCyc_GH6B_4004_MONOMER | -
MNXR571_i: N-acetyl-L-glutamate-5-semialdehyde:NADP+ 5-oxidoreductase (phosphrylating) | H(+) + N-acetyl-L-gamma-glutamyl phosphate(3-) + NADPH <-> 2-acetamido-5-oxopentanoate + NADP(+) + phosphate | intracellular | 1.2.1.38 | Sbal195_4213 or MetaCyc_GH6B_4350_MONOMER | -
MNXR32829_i: (S)-1-pyrroline-5-carboxylate:NADP+ oxidoreductase | 2 H2O + (S)-1-pyrroline-5-carboxylate + NADP(+) <-> H(+) + NADPH + L-glutamate | intracellular | 1.5.1.12 | Sbal195_0913 or MetaCyc_GH6B_942_MONOMER | -
MNXR32746_i: L-Glutamine amidohydrolase | H2O + L-glutamine zwitterion <-> NH4(+) + L-glutamate | intracellular | 1.4.1.13, 1.4.7.1, 3.5.1.2, 3.5.1.38, 4.3.3.6, 6.3.5.4, 6.3.5.5 | Sbal195_3193 or Sbal195_0311 or Sbal195_1198 or Sbal195_2188 or MetaCyc_GH6B_873_MONOMER or MetaCyc_GH6B_1290_MONOMER or MetaCyc_GH6B_1813_MONOMER or MetaCyc_GH6B_2131_MONOMER or MetaCyc_GH6B_2132_MONOMER or MetaCyc_GH6B_3076_MONOMER or MetaCyc_GH6B_3649_MONOMER or MetaCyc_GH6B_3947_MONOMER or MetaCyc_GH6B_1291_MONOMER or MetaCyc_GH6B_3294_MONOMER | -
MNXR32068_i: (S)-1-pyrroline-5-carboxylate:NAD+ oxidoreductase | 2 H2O + (S)-1-pyrroline-5-carboxylate + NAD(+) <-> H(+) + NADH(2-) + L-glutamate | intracellular | 1.5.1.-, 1.5.1.12 | Sbal195_0913 | -
MNXR30582_i: acetyl-CoA:L-glutamate N-acetyltransferase | H(+) + CoA + N-acetyl-L-glutamate(2-) <-> acetyl-CoA(4-) + L-glutamate | intracellular | 2.1.4.1, 2.3.1.1 | Sbal195_0391 or MetaCyc_GH6B_409_MONOMER | -
MNXR4515_i: acetyl-CoA:putrescine N-acetyltransferase | H(+) + N-acetylputrescinium + CoA <-> putrescine + acetyl-CoA(4-) | intracellular | 2.3.1.57 | Sbal195_3481 | -
MNXR4892_i: S-adenosylmethioninamine:putrescine 3-aminopropyltransferase | H(+) + spermidine(3+) + 5'-S-methyl-5'-thioadenosine <-> putrescine + S-adenosylmethioninaminium | intracellular | 2.5.1.16 | Sbal195_0924 or MetaCyc_GH6B_953_MONOMER | -
MNXR484_i: S-adenosyl-L-methionine carboxy-lyase [(5-deoxy-5-adenosyl)(3-aminopropyl)methylsulfonium-forming] | H(+) + S-adenosyl-L-methionine <-> CO(2) + S-adenosylmethioninaminium | intracellular | 4.1.1.50 | Sbal195_1806 or MetaCyc_GH6B_1857_MONOMER | -
MNXR4895_i: S-adenosylmethioninamine:spermidine 3-aminopropyltransferase | H(+) + 5'-S-methyl-5'-thioadenosine + spermine(4+) <-> spermidine(3+) + S-adenosylmethioninaminium | intracellular | 2.5.1.16, 2.5.1.22 | Sbal195_0924 or MetaCyc_GH6B_3759_MONOMER | -
MNXR778_i: L-arginine carboxy-lyase (agmatine-forming) | H(+) + L-argininium(1+) <-> CO(2) + agmatinium(2+) | intracellular | 4.1.1.19 | Sbal195_1805 or MetaCyc_GH6B_1856_MONOMER | -
MNXR6639_i: Agmatine iminohydrolase | H2O + agmatinium(2+) <-> N-carbamoylputrescinium(1+) + NH4(+) | intracellular | 3.5.3.12 | Sbal195_3282 or MetaCyc_GH6B_3395_MONOMER | -
MNXR6619_i: N-Carbamoylputrescine amidohydrolase | 2 H(+) + N-carbamoylputrescinium(1+) + H2O <-> putrescine + CO(2) + NH4(+) | intracellular | 3.5.1.53 | - | -
MNXR4763_i: N2-succinyl-L-arginine iminohydrolase (decarboxylating) | 2 H(+) + N(2)-(3-carboxylatopropionyl)-L-arginine(1-) + 2 H2O <-> N(2)-succinyl-L-ornithinate(1-) + CO(2) + 2 NH4(+) | intracellular | 2.6.1.69, 3.5.3.23 | Sbal195_2610 or MetaCyc_GH6B_2678_MONOMER | -
MNXR3986_i: L-ornithine carboxy-lyase (putrescine-forming) | H(+) + L-ornithinium(1+) <-> putrescine + CO(2) | intracellular | 4.1.1.17 | Sbal195_0486 or Sbal195_4171 or MetaCyc_GH6B_4307_MONOMER | -
MNXR6370_i: Carbon-dioxide:ammonia ligase (ADP-forming,carbamate-phosphorylating) | 3 H(+) + carbamoyl phosphate(2-) + 2 ADP + phosphate <-> CO(2) + NH4(+) + H2O + 2 ATP | intracellular | 6.3.4.16 | MetaCyc_GH6B_3649_MONOMER | -
MNXR4440_i: L-Proline,2-oxoglutarate:oxygen oxidoreductase (4-hydroxylating) | CO(2) + succinate(2-) + trans-4-hydroxy-L-proline zwitterion <-> L-proline + 2-oxoglutarate + dioxygen | intracellular | 1.14.11.-, 1.14.11.2, 1.14.11.29 | MetaCyc_GH6B_986_MONOMER or MetaCyc_GH6B_1900_MONOMER or MetaCyc_GH6B_2684_MONOMER | -
MNXR59766_i: L-erythro-4-hydroxyglutamate:2-oxoglutarate aminotransferase | 2-oxoglutarate + 4-hydroxy-L-glutamate(1-) <-> L-glutamate + D-4-hydroxy-2-oxoglutarate | intracellular | 2.6.1.1, 2.6.1.23 | Sbal195_2399 | -
MNXR56317_i: D-4-Hydroxy-2-oxoglutarate glyoxylate-lyase | pyruvate + glyoxylate <-> D-4-hydroxy-2-oxoglutarate | intracellular | 4.1.1.3, 4.1.2.14, 4.1.3.16 | Sbal195_1125 or Sbal195_1126 or Sbal195_1127 or Sbal195_2178 | -
MNXR59767_i: D-Aspartate:2-oxoglutarate aminotransferase | 4-hydroxy-L-glutamate(1-) + oxaloacetate <-> D-4-hydroxy-2-oxoglutarate + D-aspartate(1-) | intracellular | 2.6.1.21 | Sbal195_2399 | -
MNXR32394_i: N-succinyl-L-glutamate amidohydrolase | succinate(2-) + L-glutamate <-> N-(3-carboxylatopropanoyl)-L-glutamate(3-) + H2O | intracellular | 3.5.1.96 | Sbal195_2198 or MetaCyc_GH6B_1461_MONOMER or MetaCyc_GH6B_2260_MONOMER or MetaCyc_GH6B_3963_MONOMER | -
MNXR4831_i: N-succinyl-L-glutamate 5-semialdehyde:NAD+ oxidoreductase | 2 H(+) + NADH(2-) + N-(3-carboxylatopropanoyl)-L-glutamate(3-) <-> N-succinyl-L-glutamic 5-semialdehyde(2-) + H2O + NAD(+) | intracellular | 1.2.1.71 | Sbal195_3878 or MetaCyc_GH6B_269_MONOMER or MetaCyc_GH6B_1047_MONOMER or MetaCyc_GH6B_1069_MONOMER or MetaCyc_GH6B_1222_MONOMER or MetaCyc_GH6B_4002_MONOMER | -
MNXR4062_i: L-Proline:NAD+ 5-oxidoreductase | H(+) + H(+) + NADH(2-) + (S)-1-pyrroline-5-carboxylate <-> L-proline + NAD(+) | intracellular | 1.5.1.2, 1.5.99.8 | Sbal195_3184 or Sbal195_0913 | -
MNXR3011_i: trans-4-Hydroxy-L-proline:NAD+ 5-oxidoreductase | H(+) + H(+) + NADH(2-) + 1-pyrroline-3-hydroxy-5-carboxylate <-> NAD(+) + trans-4-hydroxy-L-proline zwitterion | intracellular | 1.5.1.12, 1.5.1.2 | Sbal195_3184 | -
MNXR3012_i: trans-4-Hydroxy-L-proline:NADP+ 5-oxidoreductase | H(+) + H(+) + NADPH + 1-pyrroline-3-hydroxy-5-carboxylate <-> NADP(+) + trans-4-hydroxy-L-proline zwitterion | intracellular | 1.5.1.12, 1.5.1.2 | Sbal195_3184 | -
MNXR59472_i: trans-4-Hydroxy-L-proline:(acceptor) oxidoreductase | H(+) + FADH2 + 1-pyrroline-3-hydroxy-5-carboxylate <-> trans-4-hydroxy-L-proline zwitterion + FAD | intracellular | 1.5.-.-, 1.5.1.12, 1.5.99.8 | Sbal195_3184 | -
MNXR55820_i: L-Proline:NADP+ 5-oxidoreductase | 2 H(+) + (S)-1-pyrroline-5-carboxylate + NADPH <-> L-proline + NADP(+) | intracellular | 1.5.1.2 | Sbal195_3184 or Sbal195_0913 or MetaCyc_GH6B_3285_MONOMER | -
MNXR26535_i: L-1-Pyrroline-3-hydroxy-5-carboxylate:NADP+ oxidoreductase | 2 H2O + NADP(+) + 1-pyrroline-3-hydroxy-5-carboxylate <-> H(+) + 4-hydroxy-L-glutamate(1-) + NADPH | intracellular | 1.5.1.12 | Sbal195_0913 | -
MNXR26532_i: L-1-Pyrroline-3-hydroxy-5-carboxylate:NAD+ oxidoreductase | 2 H2O + NAD(+) + 1-pyrroline-3-hydroxy-5-carboxylate <-> H(+) + NADH(2-) + 4-hydroxy-L-glutamate(1-) | intracellular | 1.5.1.-, 1.5.1.12 | Sbal195_0913 or MetaCyc_GH6B_942_MONOMER | -
MNXR54919_i: L-erythro-4-Hydroxyglutamate:NAD+ oxidoreductase | H2O + L-4-hydroxyglutamate semialdehyde + NAD(+) <-> 2 H(+) + NADH(2-) + 4-hydroxy-L-glutamate(1-) | intracellular | 1.5.1.12, 1.5.99.8 | Sbal195_0913 | -
MNXR32297_i: L-Glutamate 5-semialdehyde:NAD+ oxidoreductase | H2O + L-glutamic 5-semialdehyde zwitterion + NAD(+) <-> 2 H(+) + NADH(2-) + L-glutamate | intracellular | 1.5.1.12 | Sbal195_0913 | -
MNXR32778_i: ATP:L-glutamate 5-phosphotransferase | ATP + L-glutamate <-> L-gamma-glutamyl phosphate(2-) + ADP | intracellular | 2.7.2.11 | Sbal195_3542 or Sbal195_4424 or MetaCyc_GH6B_3665_MONOMER or MetaCyc_GH6B_4564_MONOMER | -
MNXR2454_i: L-glutamate-5-semialdehyde:NADP+ 5-oxidoreductase (phosphorylating) | H(+) + L-gamma-glutamyl phosphate(2-) + NADPH <-> L-glutamic 5-semialdehyde zwitterion + NADP(+) + phosphate | intracellular | 1.2.1.41 | Sbal195_3541 or Sbal195_4425 or MetaCyc_GH6B_3664_MONOMER or MetaCyc_GH6B_4565_MONOMER | -
MNXR2453_i: R03314 | H(+) + H2O + (S)-1-pyrroline-5-carboxylate <-> L-glutamic 5-semialdehyde zwitterion | intracellular | - | - | -
MNXR2598_i: R07418 | 2 H(+) + 4-(L-gamma-glutamylamino)butanoate + NADPH <-> gamma-glutamyl-gamma-aminobutyraldehyde + H2O + NADP(+) | intracellular | 1.2.1.- | Sbal195_1187 or MetaCyc_GH6B_1222_MONOMER | -
MNXR2613_i: R07415 | gamma-L-glutamylputrescinium(1+) + H2O + dioxygen <-> gamma-glutamyl-gamma-aminobutyraldehyde + NH4(+) + hydrogen peroxide | intracellular | 1.4.3.- | Sbal195_1203 or MetaCyc_GH6B_1238_MONOMER | -
MNXR17281_i: R07417 | H(+) + H(+) + NADH(2-) + 4-(L-gamma-glutamylamino)butanoate <-> gamma-glutamyl-gamma-aminobutyraldehyde + H2O + NAD(+) | intracellular | 1.2.1.- | Sbal195_1187 | -
MNXR337_i: 4-aminobutanal:NAD+ 1-oxidoreductase | H2O + 4-ammoniobutanal + NAD(+) <-> 2 H(+) + NADH(2-) + 4-aminobutanoate | intracellular | 1.2.1.-, 1.2.1.19, 1.2.1.3 | Sbal195_0251 | -
MNXR14923_i: 4-Aminobutyraldehyde:NAD+ oxidoreductase | H2O + 4-ammoniobutanal + NADP(+) <-> 2 H(+) + 4-aminobutanoate + NADPH | intracellular | 1.2.1.3 | Sbal195_0251 | -
MNXR31549_i: 4-(Glutamylamino)butanoate amidohydrolase | 4-(L-gamma-glutamylamino)butanoate + H2O <-> 4-aminobutanoate + L-glutamate | intracellular | 3.5.1.94 | MetaCyc_GH6B_1232_MONOMER | -
MNXR33333_i: L-Glutamate:NADP+ oxidoreductase (deaminating) | H2O + NADP(+) + L-glutamate <-> H(+) + NH4(+) + 2-oxoglutarate + NADPH | intracellular | 1.4.1.13, 1.4.1.2, 1.4.1.3, 1.4.1.4 | Sbal195_1254 or Sbal195_1255 or Sbal195_2399 or Sbal195_2553 or MetaCyc_GH6B_1290_MONOMER or MetaCyc_GH6B_2131_MONOMER | -
MNXR32423_i: N2-succinyl-L-ornithine:2-oxoglutarate 5-aminotransferase | N(2)-succinyl-L-ornithinate(1-) + 2-oxoglutarate <-> N-succinyl-L-glutamic 5-semialdehyde(2-) + L-glutamate | intracellular | 2.6.1.81 | MetaCyc_GH6B_4004_MONOMER | -
MNXR33952_i: glutamate putrescine ligase | H(+) + gamma-L-glutamylputrescinium(1+) + ADP + phosphate <-> putrescine + ATP + L-glutamate | intracellular | 6.3.1.11 | MetaCyc_GH6B_1233_MONOMER or MetaCyc_GH6B_2250_MONOMER | -
MNXR33559_i: N2-Acetyl-L-ornithine:L-glutamate N-acetyltransferase | L-ornithinium(1+) + N-acetyl-L-glutamate(2-) <-> N(2)-acetyl-L-ornithine zwitterion + L-glutamate | intracellular | 2.3.1.35 | MetaCyc_GH6B_409_MONOMER | -
MNXR437_i: N2-Acetyl-L-ornithine amidohydrolase | H2O + N(2)-acetyl-L-ornithine zwitterion <-> L-ornithinium(1+) + acetate | intracellular | 3.5.1.14, 3.5.1.16 | - | -
MNXR3940_i: Carbamoyl-phosphate:L-ornithine carbamoyltransferase | H(+) + L-citrulline zwitterion + phosphate <-> L-ornithinium(1+) + carbamoyl phosphate(2-) | intracellular | 2.1.3.3 | Sbal195_4211 or MetaCyc_GH6B_4348_MONOMER or MetaCyc_GH6B_1237_MONOMER | -
MNXR3985_i: L-ornithine ammonia-lyase (cyclizing; L-proline-forming) | L-ornithinium(1+) <-> L-proline + NH4(+) | intracellular | 4.3.1.12 | - | -
MNXR55041_i: 4-Guanidinobutanamide amidohydrolase | H2O + 4-guanidiniumylbutanamide(1+) <-> 4-guanidinobutanoic acid zwitterion + NH4(+) | intracellular | 3.5.1.4 | Sbal195_3283 or MetaCyc_GH6B_3396_MONOMER | -
MNXR5481_i: Creatinine iminohydrolase | H(+) + creatinine + H2O <-> NH4(+) + N-methylhydantoin | intracellular | 3.5.4.1, 3.5.4.21 | Sbal195_3229 | -
MNXR1064_i: ATP:carbamate phosphotransferase | 2 H(+) + carbamoyl phosphate(2-) + ADP <-> CO(2) + NH4(+) + ATP | intracellular | 2.7.2.2 | - | -
MNXR5599_i: L-Arginine:oxygen 2-oxidoreductase (decarboxylating) | dioxygen + L-argininium(1+) <-> CO(2) + H2O + 4-guanidiniumylbutanamide(1+) | intracellular | 1.13.12.1 | MetaCyc_GH6B_1856_MONOMER | -
MNXR56693_i: L-proline:(acceptor) oxidoreductase | H(+) + AH2 + (S)-1-pyrroline-5-carboxylate <-> L-proline + an oxidized electron acceptor | intracellular | 1.5.99.8 | Sbal195_0913 or Sbal195_3184 or MetaCyc_GH6B_942_MONOMER | -
MNXR59113_i: R00135 | H2O + a peptide <-> L-proline + a peptide | intracellular | 3.4.11.5 | Sbal195_0320 | -
MNXR780_i: L-Arginine amidinohydrolase | H2O + L-argininium(1+) <-> L-ornithinium(1+) + urea | intracellular | 3.5.3.1 | MetaCyc_GH6B_457_MONOMER | -
MNXR558_i: Agmatine amidinohydrolase | H2O + agmatinium(2+) <-> urea + putrescine | intracellular | 3.5.3.11 | MetaCyc_GH6B_457_MONOMER | -
MNXR6538_i: N-Acetylputrescine acetylhydrolase | putrescine + acetate <-> N-acetylputrescinium + H2O | intracellular | 3.5.1.62 | Sbal195_3481 | -
MNXR3689_i: N4-Acetylaminobutanal:NAD+ oxidoreductase | 2 H(+) + NADH(2-) + 4-acetamidobutanoate <-> 4-acetamidobutanal + H2O + NAD(+) | intracellular | 1.2.1.3 | Sbal195_0251 or MetaCyc_GH6B_269_MONOMER or MetaCyc_GH6B_1047_MONOMER or MetaCyc_GH6B_1069_MONOMER or MetaCyc_GH6B_1222_MONOMER | -
MNXR382_i: ATP:N-acetyl-L-glutamate 5-phosphotransferase | ATP + N-acetyl-L-glutamate(2-) <-> N-acetyl-L-gamma-glutamyl phosphate(3-) + ADP | intracellular | 2.7.2.8 | Sbal195_4212 or MetaCyc_GH6B_4349_MONOMER | -
MNXR879_i: succinyl-CoA:L-arginine N2-succinyltransferase | H(+) + CoA + N(2)-(3-carboxylatopropionyl)-L-arginine(1-) <-> L-argininium(1+) + succinyl-CoA(5-) | intracellular | 2.3.1.109 | Sbal195_3879 | -
MNXR782_i: 2-(Nomega-L-arginino)succinate arginine-lyase (fumarate-forming) | L-argininium(1+) + fumarate(2-) <-> (N(omega)-L-arginino)succinate(1-) | intracellular | 4.3.2.1 | Sbal195_4209 or MetaCyc_GH6B_4346_MONOMER | -
MNXR783_i: L-Citrulline:L-aspartate ligase (AMP-forming) | H(+) + diphosphate(3-) + AMP + (N(omega)-L-arginino)succinate(1-) <-> L-citrulline zwitterion + ATP + L-aspartate(1-) | intracellular | 6.3.4.5 | Sbal195_4210 or MetaCyc_GH6B_4347_MONOMER | -